Drug metabolism - cytochrome P450 in Desulfovibrio fairfieldensis
Subsystem of 44742.4 (emmamglass/ProbioticsAndWomensHealth), a genome-scale metabolic model of Desulfovibrio fairfieldensis. It holds 4 reactions and 3 genes.
The model file names no subsystems; reactions are grouped by the subsystem or pathway that their identifiers have in BiGG, VMH, KEGG or MetaCyc, so a group may be only a fragment of its pathway.
Identifiers like abs:AZOBR_p1130155 are KEGG genes, often of other species, which seem to stand in for this genome's matching genes.

reaction | equation | compartment | EC | gene rule | PMID
4-Glutathionyl Cyclophosphamide Hydrolase | Aldophosphamide + GSH <-> 4-Glutathionyl cyclophosphamide + H2O | cytosol | 2.5.1.18 | abs:AZOBR_p1130155 | -
2-phenyl-1,3-propanediol monocarbamate:NAD+ oxidoreductase | 2-Phenyl-1,3-propanediol monocarbamate + NAD <-> 3-Carbamoyl-2-phenylpropionaldehyde + NADH + H+ | cytosol | 1.1.1.1 | bfr:BF1290 or pca:Pcar_2506 | -
4-hydroxy-5-phenyltetrahydro-1,3-oxazin-2-one:NAD+ oxidoreductase | 4-Hydroxy-5-phenyltetrahydro-1,3-oxazin-2-one + NAD -> 5-Phenyl-1,3-oxazinane-2,4-dione + NADH + H+ | cytosol | 1.1.1.1 | bfr:BF1290 or pca:Pcar_2506 | -
alcophosphamide:NAD+ oxidoreductase | NADH + H+ + Aldophosphamide <-> Alcophosphamide + NAD | cytosol | 1.1.1.1 | bfr:BF1290 or pca:Pcar_2506 | -

Genes: abs:AZOBR_p1130155, bfr:BF1290, pca:Pcar_2506